Reactions with no subsystem in Pseudomonas aeruginosa (part 3 of 3)
Subsystem of Pseudomonas_aeruginosa_F34365_SEED_model (liaochen1988/Source_code_for_Pseudomonas_Metabolomics_Paper), a genome-scale metabolic model of Pseudomonas aeruginosa. It holds 432 reactions and 323 genes.

278. (S,S)-Butane-2,3-diol:NAD+ oxidoreductase (rxn02632_c0)
   NAD + (S,S)-2,3-Butanediol ⇌ NADH + H+ + (S)-Acetoin  (cytosol_0)
   Genes: fig|287.6616.peg.809

279. carbamate hydro-lyase (rxn05063_c0), EC 4.2.1.104
   H2O + Cyanate → Carbamate  (cytosol_0)
   Genes: fig|287.6616.peg.3148

280. DNA replication (rxn13783_c0)
   → DNA replication  (cytosol_0)
   Genes: fig|287.6616.peg.734 and fig|287.6616.peg.972 and fig|287.6616.peg.4 and fig|287.6616.peg.3707 and fig|287.6616.peg.5541 and (fig|287.6616.peg.1398 or fig|287.6616.peg.1399) and unknown gene and fig|287.6616.peg.2056 and unknown gene and (fig|287.6616.peg.3722 or fig|287.6616.peg.3894) and fig|287.6616.peg.5970 and unknown gene and fig|287.6616.peg.2 and unknown gene and fig|287.6616.peg.1 and unknown genes and fig|287.6616.peg.1904 and unknown gene and fig|287.6616.peg.1871 and fig|287.6616.peg.2108 and fig|287.6616.peg.1872 and unknown gene

281. ATP:guanidinoethyyl-methyl-phosphate phosphotransferase (rxn03046_c0), EC 2.7.3.7
   ATP + Guanidinoethyl methyl phosphate ⇌ ADP + H+ + N'-Phosphoguanidinoethyl methyl phosphate  (cytosol_0)
   Genes: fig|287.6616.peg.5760

282. Sulfate adenyltransferase (rxn09240_c0)
   H2O + ATP + GTP + Sulfate ⇌ Phosphate + PPi + GDP + H+ + APS  (cytosol_0)
   Genes: fig|287.6616.peg.4857 and fig|287.6616.peg.4856

283. AMP sulfite thioredoxin disulfide oxidoreductaseadenosine 5 phosphosulfate forming (rxn05256_c0), EC 1.8.4.10
   APS + trdrd → AMP + H+ + Sulfite + trdox  (cytosol_0)
   Genes: fig|287.6616.peg.3469 and unknown gene

284. O-Succinylbenzoyl-CoA 1,4-dihydroxy-2-naphthoate-lyase (rxn02898_c0), EC 4.1.3.36
   Succinylbenzoyl-CoA → CoA + 1-4-Dihydroxy-2-naphthoate  (cytosol_0)
   Genes: fig|287.6616.peg.3193

285. N-Acyl-D-glucosamine 6-phosphate 2-epimerase (rxn06240_c0), EC 5.1.3.9
   N-Acyl-D-mannosamine 6-phosphate ⇌ N-Acyl-D-glucosamine 6-phosphate  (cytosol_0)
   Genes: fig|287.6616.peg.4110

286. Deoxylimonate A-ring-lactonohydrolase (rxn06488_c0), EC 3.1.1.46
   H2O + Deoxylimonate ⇌ H+ + Deoxylimononic acid D-ring-lactone  (cytosol_0)
   Genes: fig|287.6616.peg.326 or fig|287.6616.peg.1758

287. Methylenediurea aminohydrolase (rxn03506_c0), EC 3.5.3.21
   H2O + Methylenediurea ⇌ NH3 + N-(Carboxyaminomethyl)urea  (cytosol_0)
   Genes: fig|287.6616.peg.3880

288. N-(Carboxyaminomethyl)urea aminohydrolase (rxn03507_c0), EC 3.5.3.21
   2 H+ + N-(Carboxyaminomethyl)urea ⇌ CO2 + N-(Aminomethyl)urea  (cytosol_0)
   Genes: fig|287.6616.peg.3880

289. succinate dehyrdogenase (rxn10126_c0)
   FADH2 + Ubiquinone-8 → FAD + H+ + Ubiquinol-8  (cytosol_0)
   Genes: (fig|287.6616.peg.3651 and fig|287.6616.peg.3650) or fig|287.6616.peg.3653 or fig|287.6616.peg.3652

290. rxn03463 (rxn03463_c0), EC 2.4.99.8
   CMP-N-acetylneuraminate + GT1a ⇌ CMP + H+ + GQ1  (cytosol_0)
   Genes: fig|287.6616.peg.919

291. Acylneuraminyl hydrolase (rxn03465_c0), EC 3.2.1.18
   Neu5Ac + GT1b ⇌ H2O + GQ1  (cytosol_0)
   Genes: fig|287.6616.peg.5414

292. ATP:nucleoside-phosphate phosphotransferase (rxn05814_c0), EC 2.7.4.4
   ATP + Nucleoside phosphate ⇌ ADP + NDP  (cytosol_0)
   Genes: fig|287.6616.peg.5859

293. L-Serine hydro-lyase (adding homocysteine) (rxn00953_c0), EC 4.2.1.22
   L-Serine + Homocysteine ⇌ H2O + Cystathionine  (cytosol_0)
   Genes: fig|287.6616.peg.424 or fig|287.6616.peg.424

294. Formate:dihydrofolate ligase (ADP-forming) (rxn01604_c0), EC 6.3.4.17
   ATP + Formate + Dihydrofolate ⇌ ADP + Phosphate + 10-Formyldihydrofolate  (cytosol_0)
   Genes: fig|287.6616.peg.2371 or fig|287.6616.peg.4372

295. O3 acetyl L serine thiosulfate 2 amino 2 carboxyethyltransferase reducing L cysteine forming (rxn05733_c0), EC 2.5.1.47, 2.5.1.49
   H2S2O3 + O-Acetyl-L-serine + trdrd → Acetate + H+ + Sulfite + L-Cysteine + trdox  (cytosol_0)
   Genes: fig|287.6616.peg.2418

296. NADH:4-nitroquinoline-N-oxide oxidoreductase (rxn02951_c0), EC 1.7.1.9
   2 NADH + 2 H+ + 4-Nitroquinoline 1-oxide ⇌ H2O + 2 NAD + 4-Hydroxyaminoquinoline N-oxide  (cytosol_0)
   Genes: fig|287.6616.peg.1657

297. NADPH:4-nitroquinoline-N-oxide oxidoreductase (rxn02952_c0), EC 1.7.1.9
   2 NADPH + 2 H+ + 4-Nitroquinoline 1-oxide ⇌ H2O + 2 NADP + 4-Hydroxyaminoquinoline N-oxide  (cytosol_0)
   Genes: fig|287.6616.peg.1657

298. 1-(4-Hydroxyphenyl)-2-(methylamino)ethanol hydro-lyase (rxn02412_c0), EC 4.2.1.88
   1-(4-Hydroxyphenyl)-2-(methylamino)ethanol ⇌ Methanamine + 4-Hydroxyphenylacetaldehyde  (cytosol_0)
   Genes: fig|287.6616.peg.1571

299. N-Methylhexanamide amidohydrolase (rxn02584_c0), EC 3.5.1.39
   H2O + N-Methylhexanamide ⇌ Methanamine + Hexanoate  (cytosol_0)
   Genes: fig|287.6616.peg.1421 or fig|287.6616.peg.3058

300. rxn02687 (rxn02687_c0), EC 1.1.1.379, 1.2.1.-
   NAD + (R)-Mandelate ⇌ NADH + H+ + Benzoylformate  (cytosol_0)
   Genes: fig|287.6616.peg.1946

301. reduced riboflavin NAD oxidoreductase (rxn08521_c0), EC 1.5.1.30, 1.5.1.41
   NADH + 2 H+ + Riboflavin ⇌ NAD + Reduced riboflavin  (cytosol_0)
   Genes: fig|287.6616.peg.3425

302. NAD kinase (dTTP) (rxn10060_c0), EC 2.7.1.23
   NAD + TTP ⇌ NADP + H+ + dTDP  (cytosol_0)
   Genes: fig|287.6616.peg.1975

303. methionyl aminopeptidase (rxn12638_c0)
   H2O + gly-pro-L → Glycine + L-Proline  (cytosol_0)
   Genes: (fig|287.6616.peg.2352 or fig|287.6616.peg.1381 or fig|287.6616.peg.1732) or fig|287.6616.peg.1141 or fig|287.6616.peg.1980

304. FACOAL150(anteiso) (rxn05248_c0), EC 6.2.1.3
   ATP + CoA + fa4 → PPi + AMP + fa4coa  (cytosol_0)
   Genes: fig|287.6616.peg.1759 or fig|287.6616.peg.1110 or fig|287.6616.peg.3617 or fig|287.6616.peg.1760

305. lactate oxidation (rxn08792_c0), EC 1.1.2.3
   L-Lactate + Ubiquinone-8 → Pyruvate + Ubiquinol-8  (cytosol_0)
   Genes: fig|287.6616.peg.5248 or fig|287.6616.peg.2788

306. Biuret amidohydrolase (rxn03848_c0), EC 3.5.1.84
   H2O + H+ + Biuret ⇌ CO2 + NH3 + Urea  (cytosol_0)
   Genes: fig|287.6616.peg.19 or fig|287.6616.peg.4181

307. uracil 5 carboxylate carboxy lyase uracil forming (rxn00716_c0), EC 4.1.1.66
   H+ + Uracil 5-carboxylate ⇌ CO2 + Uracil  (cytosol_0)
   Genes: fig|287.6616.peg.5383

308. D ribose aldose ketose isomerase (rxn00798_c0), EC 5.3.1.20
   D-Ribose ⇌ D-Ribulose  (cytosol_0)
   Genes: fig|287.6616.peg.1950

309. 14-methyl-trans-pentadec-2-enoyl-ACP:NAD+ oxidoreductase (A-specific) (rxn05450_c0), EC 1.3.1.0
   NADH + H+ + 14-methyl-trans-pentadec-2-enoyl-ACP → NAD + 14-methyl-pentadecanoyl-ACP  (cytosol_0)
   Genes: fig|287.6616.peg.3411

310. Undecaprenyl-diphospho-N-acetylmuramoyl-(N-acetylglucosamine)- (rxn03406_c0), EC 6.3.1.2
   ATP + NH3 + Undecaprenyl-diphospho-N-acetylmuramoyl-(N-acetylglucosamine)-L-alanyl-D-glutamyl-L-lysyl-D-alanyl-D-alanine → ADP + Phosphate + H+ + Undecaprenyl-diphospho-N-acetylmuramoyl-(N-acetylglucosamine)-L-alanyl-D-glutaminyl-L-lysyl-D-alanyl-D-alanine  (cytosol_0)
   Genes: fig|287.6616.peg.5611

311. 10-methyl-trans-undec-2-enoyl-ACP:NAD+ oxidoreductase (A-specific) (rxn05448_c0), EC 1.3.1.0
   NADH + H+ + 10-methyl-trans-undec-2-enoyl-ACP → NAD + 10-methyl-undecanoyl-ACP  (cytosol_0)
   Genes: fig|287.6616.peg.3411

312. 6-methyl-trans-hept-2-enoyl-ACP:NAD+ oxidoreductase (A-specific) (rxn05446_c0), EC 1.3.1.0
   NADH + H+ + 6-methyl-trans-hept-2-enoyl-ACP → NAD + 6-methyl-heptanoyl-ACP  (cytosol_0)
   Genes: fig|287.6616.peg.3411

313. guanylate kinase (GMP:dATP) (rxn09562_c0)
   H+ + dATP + GMP ⇌ GDP + dADP  (cytosol_0)
   Genes: fig|287.6616.peg.5859

314. rxn03282 (rxn03282_c0), EC 1.1.1.1
   NAD + 5beta-Cholestane-3alpha,7alpha,26-triol ⇌ NADH + H+ + 3alpha,7alpha-Dihydroxy-5beta-cholestan-26-al  (cytosol_0)
   Genes: fig|287.6616.peg.5952 or fig|287.6616.peg.4155 or fig|287.6616.peg.3212 or fig|287.6616.peg.5702 or fig|287.6616.peg.2894

315. acyl-CoA dehydrogenase (octanoyl-CoA) (rxn10011_c0)
   NADH + H+ + (2E)-Octenoyl-CoA → NAD + Octanoyl-CoA  (cytosol_0)
   Genes: fig|287.6616.peg.2839 or fig|287.6616.peg.2598

316. RNA transcription (rxn13784_c0)
   → RNA transcription  (cytosol_0)
   Genes: fig|287.6616.peg.696 and fig|287.6616.peg.728 and unknown gene and fig|287.6616.peg.697 and unknown gene and fig|287.6616.peg.1591 and unknown genes and fig|287.6616.peg.609 and fig|287.6616.peg.4585 and unknown gene and fig|287.6616.peg.5222 and fig|287.6616.peg.6099

317. rxn02260 (rxn02260_c0), EC 3.1.2.4, 6.2.1.-
   ADP + Phosphate + 3-Hydroxypropanoyl-CoA ⇌ ATP + CoA + H+ + Hydracrylic acid  (cytosol_0)
   Genes: fig|287.6616.peg.4612

318. (5Z,8Z,11Z,14Z,17Z)-eicosapentaenoate delta8,11-delta7,9-isomerase (rxn04363_c0), EC 5.3.3.13
   Eicosapentaenoic acid ⇌ (5Z,7E,9E,14Z,17Z)-Eicosapentaenoate  (cytosol_0)
   Genes: fig|287.6616.peg.3303 or fig|287.6616.peg.751

319. Ferrocytochrome-c:oxygen oxidoreductase (rxn00058_c0), EC 1.7.2.1, 1.9.3.1
   O2 + 4 H+ + 4 Cytochrome c2+ ⇌ 2 H2O + 4 Cytochrome c3+  (cytosol_0)
   Genes: fig|287.6616.peg.113 or fig|287.6616.peg.114 or fig|287.6616.peg.116

320. aldehyde dehydrogenase (aminoacetaldehyde, NAD) (rxn05735_c0)
   H2O + NAD + Aminoacetaldehyde → NADH + Glycine + 2 H+  (cytosol_0)
   Genes: fig|287.6616.peg.941 or fig|287.6616.peg.1541 or fig|287.6616.peg.389 or fig|287.6616.peg.5833 or fig|287.6616.peg.2446 or fig|287.6616.peg.3076 or fig|287.6616.peg.3219 or fig|287.6616.peg.229 or fig|287.6616.peg.773

321. aminopeptidase (rxn12643_c0), EC 3.4.13.18
   H2O + Ala-Leu → L-Alanine + L-Leucine  (cytosol_0)
   Genes: (fig|287.6616.peg.2352 or fig|287.6616.peg.1381 or fig|287.6616.peg.1732) or fig|287.6616.peg.1141 or fig|287.6616.peg.1980

322. Styrene-oxide isomerase (rxn01904_c0), EC 5.3.99.7
   Styrene oxide ⇌ alpha-Tolualdehyde  (cytosol_0)
   Genes: fig|287.6616.peg.2168

323. 3',5'-Cyclic-nucleotide 5'-nucleotidohydrolase (rxn02334_c0), EC 3.1.4.17
   H2O + 3',5'-Cyclic nucleotide ⇌ Nucleoside 5'-phosphate  (cytosol_0)
   Genes: fig|287.6616.peg.5455

324. Feruloyl-CoA:quinate O-(hydroxycinnamoyl)transferase (rxn01572_c0), EC 2.3.1.99
   Quinate + Feruloyl-CoA ⇌ CoA + O-Feruloylquinate  (cytosol_0)
   Genes: fig|287.6616.peg.4430

325. Secondary_alcohol:NAD+ oxidoreductase (rxn05872_c0), EC 1.1.1.1
   NAD + Secondary alcohol ⇌ NADH + H+ + Ketone  (cytosol_0)
   Genes: fig|287.6616.peg.5952 or fig|287.6616.peg.4155 or fig|287.6616.peg.3212 or fig|287.6616.peg.5702 or fig|287.6616.peg.2894

326. acyl-CoA dehydrogenase (tetradecanoyl-CoA) (rxn10014_c0)
   NADH + H+ + (2E)-Tetradecenoyl-CoA → NAD + Myristoyl-CoA  (cytosol_0)
   Genes: fig|287.6616.peg.2598 or fig|287.6616.peg.2839

327. FACOAL170(anteiso) (rxn05251_c0), EC 6.2.1.3
   ATP + CoA + fa12 → PPi + AMP + fa12coa  (cytosol_0)
   Genes: fig|287.6616.peg.1760 or fig|287.6616.peg.3617 or fig|287.6616.peg.1110 or fig|287.6616.peg.1759

328. Protein biosynthesis (rxn13782_c0)
   → Protein biosynthesis  (cytosol_0)
   Genes: fig|287.6616.peg.5218 and fig|287.6616.peg.2365 and fig|287.6616.peg.710 and unknown gene and fig|287.6616.peg.2363 and fig|287.6616.peg.4979 and fig|287.6616.peg.708 and fig|287.6616.peg.1401 and fig|287.6616.peg.1382 and unknown gene and fig|287.6616.peg.718 and fig|287.6616.peg.693 and unknown gene and fig|287.6616.peg.702 and fig|287.6616.peg.8 and fig|287.6616.peg.715 and fig|287.6616.peg.4982 and fig|287.6616.peg.4853 and fig|287.6616.peg.698 and fig|287.6616.peg.699 and fig|287.6616.peg.4900 and fig|287.6616.peg.4899 and fig|287.6616.peg.3426 and fig|287.6616.peg.5542 and fig|287.6616.peg.725 and fig|287.6616.peg.2098 and fig|287.6616.peg.612 and fig|287.6616.peg.2360 and fig|287.6616.peg.712 and fig|287.6616.peg.721 and fig|287.6616.peg.5420 and fig|287.6616.peg.1177 and fig|287.6616.peg.717 and fig|287.6616.peg.1929 and fig|287.6616.peg.2527 and fig|287.6616.peg.5839 and fig|287.6616.peg.6100 and fig|287.6616.peg.720 and fig|287.6616.peg.5838 and fig|287.6616.peg.709 and fig|287.6616.peg.1295 and fig|287.6616.peg.4385 and fig|287.6616.peg.706 and fig|287.6616.peg.974 and fig|287.6616.peg.729 and fig|287.6616.peg.727 and fig|287.6616.peg.1292 and fig|287.6616.peg.4846 and fig|287.6616.peg.714 and fig|287.6616.peg.1338 and fig|287.6616.peg.722 and fig|287.6616.peg.2364 and fig|287.6616.peg.726 and fig|287.6616.peg.711 and fig|287.6616.peg.705 and fig|287.6616.peg.2362 and fig|287.6616.peg.5419 and fig|287.6616.peg.5417 and fig|287.6616.peg.694 and fig|287.6616.peg.4447 and fig|287.6616.peg.719 and (fig|287.6616.peg.5540 or fig|287.6616.peg.1438) and fig|287.6616.peg.4986 and fig|287.6616.peg.4847 and fig|287.6616.peg.4898 and fig|287.6616.peg.704 and fig|287.6616.peg.713 and fig|287.6616.peg.716 and (fig|287.6616.peg.685 or fig|287.6616.peg.824) and fig|287.6616.peg.703 and fig|287.6616.peg.1138 and fig|287.6616.peg.18 and fig|287.6616.peg.1564 and fig|287.6616.peg.9 and (fig|287.6616.peg.724 or fig|287.6616.peg.1439) and fig|287.6616.peg.4987 and fig|287.6616.peg.707

329. ATP:anthranilate N-adenylyltransferase (rxn00721_c0), EC 2.7.7.55
   ATP + Anthranilate ⇌ PPi + H+ + N-Adenylylanthranilate  (cytosol_0)
   Genes: fig|287.6616.peg.1380

330. rxn06752 (rxn06752_c0), EC 3.2.1.18
   H2O + GM2 ⇌ Neu5Ac + GA2  (cytosol_0)
   Genes: fig|287.6616.peg.5414

331. rxn06394 (rxn06394_c0), EC 3.2.1.18
   Neu5Ac + LacCer ⇌ H2O + GM3  (cytosol_0)
   Genes: fig|287.6616.peg.5414

332. rxn03467 (rxn03467_c0), EC 3.2.1.18
   H2O + GT1b ⇌ Neu5Ac + GD1b  (cytosol_0)
   Genes: fig|287.6616.peg.5414

333. rxn06760 (rxn06760_c0), EC 3.2.1.18
   Neu5Ac + GM1 ⇌ H2O + GD1a  (cytosol_0)
   Genes: fig|287.6616.peg.5414

334. rxn03185 (rxn03185_c0), EC 2.4.99.8
   CMP-N-acetylneuraminate + GD1a ⇌ CMP + H+ + GT1b  (cytosol_0)
   Genes: fig|287.6616.peg.919

335. rxn06759 (rxn06759_c0), EC 2.4.99.8
   CMP-N-acetylneuraminate + GM1 ⇌ CMP + H+ + GD1b  (cytosol_0)
   Genes: fig|287.6616.peg.919

336. L valine carboxy lyase 2 methylpropanamine forming (rxn01046_c0), EC 4.1.1.14
   H+ + L-Valine ⇌ CO2 + Isobutylamine  (cytosol_0)
   Genes: fig|287.6616.peg.3943

337. Lysophospholipase L2 (2-acylglycerophosphoglycerol, n-C14:1) (rxn08847_c0), EC 3.1.1.5
   H2O + 2-Acyl-sn-glycero-3-phosphoglycerol tetradec-7-enoyl → H+ + Glycerophosphoglycerol + tetradecenoate  (cytosol_0)
   Genes: fig|287.6616.peg.326 or fig|287.6616.peg.1758

338. acyl-CoA dehydrogenase (hexadecanoyl-CoA) (rxn05732_c0)
   NADH + H+ + (2E)-Hexadecenoyl-CoA → NAD + Palmitoyl-CoA  (cytosol_0)
   Genes: fig|287.6616.peg.2598 or fig|287.6616.peg.2839

339. Adenosine 3 5 bisphosphate 3 phosphohydrolase (rxn00137_c0), EC 3.1.3.7
   H2O + Adenosine 3-5-bisphosphate → Phosphate + AMP  (cytosol_0)
   Genes: fig|287.6616.peg.5690

340. acyl-CoA dehydrogenase (decanoyl-CoA) (rxn10012_c0)
   NADH + H+ + (2E)-Decenoyl-CoA → NAD + Decanoyl-CoA  (cytosol_0)
   Genes: fig|287.6616.peg.2839 or fig|287.6616.peg.2598

341. UDPglucosamine 4-epimerase (rxn02737_c0), EC 5.1.3.16
   UDP-glucosamine ⇌ UDP-galactosamine  (cytosol_0)
   Genes: fig|287.6616.peg.893 or fig|287.6616.peg.1920 or fig|287.6616.peg.3906

342. L-lysine:oxygen 6-oxidoreductase (deaminating) (rxn07429_c0), EC 1.4.3.20
   H2O + O2 + L-Lysine ⇌ NH3 + H2O2 + 2-Aminoadipate 6-semialdehyde  (cytosol_0)
   Genes: fig|287.6616.peg.4025

343. 2-Oxoaldehyde:NAD+ 2-oxidoreductase (rxn05975_c0), EC 1.2.1.23
   H2O + NAD + 2-Oxoaldehyde ⇌ NADH + 2 H+ + 2-Oxo acid  (cytosol_0)
   Genes: fig|287.6616.peg.4040 or fig|287.6616.peg.2984

344. ATP:erythritol 4-phosphotransferase (rxn01754_c0), EC 2.7.1.27
   ATP + Phycite ⇌ ADP + D-Erythritol 4-phosphate  (cytosol_0)
   Genes: fig|287.6616.peg.1461 or fig|287.6616.peg.2042 or fig|287.6616.peg.1458

345. rxn04132 (rxn04132_c0)
   H2O + 5-Hydroxyisourate → CO2 + H+ + (R)-Allantoin  (cytosol_0)
   Genes: unknown gene

346. ATP:viomycin O-phosphotransferase (rxn02576_c0), EC 2.7.1.103
   ATP + Viomycin ⇌ ADP + H+ + O-Phosphoviomycin  (cytosol_0)
   Genes: fig|287.6616.peg.1436

347. Se-Adenosylselenohomocysteine hydrolase (rxn03378_c0), EC 3.3.1.1
   H2O + Se-Adenosylselenohomocysteine ⇌ Adenosine + Selenohomocysteine  (cytosol_0)
   Genes: fig|287.6616.peg.1124 or fig|287.6616.peg.1998 or fig|287.6616.peg.3550

348. L-Serine hydro-lyase (adding homocysteine) (rxn03380_c0), EC 4.2.1.22
   L-Serine + Selenohomocysteine ⇌ H2O + Selenocystathionine  (cytosol_0)
   Genes: fig|287.6616.peg.424

349. D mannose 6 phosphate aldose ketose isomerase (rxn00559_c0), EC 5.3.1.8
   D-mannose-6-phosphate ⇌ D-fructose-6-phosphate  (cytosol_0)
   Genes: fig|287.6616.peg.5979 or fig|287.6616.peg.1535 or fig|287.6616.peg.2943 or fig|287.6616.peg.1493 or fig|287.6616.peg.2664

350. ADP:D-fructose-6-phosphate 1-phosphotransferase (rxn04043_c0), EC 2.7.1.146
   ADP + D-fructose-6-phosphate ⇌ AMP + 2 H+ + D-fructose-1,6-bisphosphate  (cytosol_0)
   Genes: fig|287.6616.peg.3254

351. ATP:D-fructose 6-phosphotransferase (rxn00547_c0), EC 2.7.1.1, 2.7.1.4
   ATP + D-Fructose ⇌ ADP + H+ + D-fructose-6-phosphate  (cytosol_0)
   Genes: fig|287.6616.peg.2829

352. D glucose 6 phosphate aldose ketose isomerase (rxn00558_c0), EC 5.3.1.9
   D-glucose-6-phosphate ⇌ D-fructose-6-phosphate  (cytosol_0)
   Genes: fig|287.6616.peg.5208

353. Lysophospholipase L2 (2-acylglycerophosphoethanolamine, n-C14:1) (rxn08840_c0), EC 3.1.1.5
   H2O + 2-Acyl-sn-glycero-3-phosphoethanolamine tetradec-7-enoyl → H+ + Glycerophosphoethanolamine + tetradecenoate  (cytosol_0)
   Genes: fig|287.6616.peg.326 or fig|287.6616.peg.1758

354. NAD+:peptide-diphthamide N-(ADP-D-ribosyl)transferase (rxn06577_c0), EC 2.4.2.36
   NAD + Diphthamide ⇌ H+ + Nicotinamide + EF-2 N-(ADP-D-ribosyl)diphthamide  (cytosol_0)
   Genes: fig|287.6616.peg.4941

355. DNA-6-O-methylguanine:protein-L-cysteine S-methyltransferase (rxn06647_c0), EC 2.1.1.63
   Protein L-cysteine + DNA containing 6-O-methylguanine ⇌ Protein S-methyl-L-cysteine + DNA containing guanine  (cytosol_0)
   Genes: fig|287.6616.peg.2246

356. cyclic-imide amidohydrolase (decyclicizing) (rxn04032_c0), EC 3.5.2.16
   H2O + Maleimide ⇌ H+ + Maleamate  (cytosol_0)
   Genes: fig|287.6616.peg.469

357. ATP:protein-L-histidine N(pi)-phosphotransferase (rxn06197_c0), EC 2.7.13.1
   ATP + Protein histidine ⇌ ADP + H+ + Protein N-pros-phosphohistidine  (cytosol_0)
   Genes: fig|287.6616.peg.4519

358. FACOAL140(ISO) (rxn05247_c0), EC 6.2.1.3
   ATP + CoA + fa1 → PPi + AMP + fa1coa  (cytosol_0)
   Genes: fig|287.6616.peg.1759 or fig|287.6616.peg.1110 or fig|287.6616.peg.1760 or fig|287.6616.peg.3617

359. Dimethylallyl-diphosphate:aspulvinone-E dimethylallyltransferase (rxn02693_c0), EC 2.5.1.35
   2 DMAPP + Aspulvinone E ⇌ 2 PPi + 2 H+ + Aspulvinone H  (cytosol_0)
   Genes: fig|287.6616.peg.5882

360. rxn06750 (rxn06750_c0), EC 2.4.99.8
   CMP-N-acetylneuraminate + GM2 ⇌ CMP + H+ + GD2  (cytosol_0)
   Genes: fig|287.6616.peg.919

361. beta-glucosidase (methyl-alpha-D-glucoside) (rxn09978_c0), EC 3.2.1.21
   H2O + alpha-Methyl-D-glucoside ⇌ D-Glucose + Methanol  (cytosol_0)
   Genes: fig|287.6616.peg.5414

362. D glucose aldose ketose isomerase (rxn00223_c0), EC 5.3.1.5
   D-Glucose ⇌ D-Fructose  (cytosol_0)
   Genes: fig|287.6616.peg.5208

363. beta-glucosidase (rxn09979_c0), EC 3.2.1.21
   H2O + beta-Methylglucoside ⇌ D-Glucose + Methanol  (cytosol_0)
   Genes: fig|287.6616.peg.5414

364. Amylomaltase (maltohexaose) (rxn08129_c0), EC 2.4.1.25
   Maltose + Maltohexaose ⇌ D-Glucose + Maltoheptaose  (cytosol_0)
   Genes: fig|287.6616.peg.3032

365. malonate carboxy lyase biotin independentbiotin dependent (rxn12206_c0), EC 4.1.1.88, 4.1.1.89
   H+ + Malonate → CO2 + Acetate  (cytosol_0)
   Genes: fig|287.6616.peg.220 and unknown gene and fig|287.6616.peg.221 and unknown genes and fig|287.6616.peg.217 and fig|287.6616.peg.219

366. 3,4-dihydroxy-L-phenylalanine:oxygen oxidoreductase (deaminating) (rxn14282_c0), EC 1.13.12.15
   O2 + 2 L-Dopa ⇌ 2 NH3 + 2 3-(3,4-Dihydroxyphenyl)pyruvate  (cytosol_0)
   Genes: fig|287.6616.peg.765

367. 4-methyl-trans-pent-2-enoyl-ACP:NAD+ oxidoreductase (A-specific) (rxn05445_c0), EC 1.3.1.0
   NADH + H+ + 4-methyl-trans-pent-2-enoyl-ACP → NAD + 4-methyl-pentanoyl-ACP  (cytosol_0)
   Genes: fig|287.6616.peg.3411

368. 12-methyl-trans-tridec-2-enoyl-ACP:NAD+ oxidoreductase (A-specific) (rxn05449_c0), EC 1.3.1.0
   NADH + H+ + 12-methyl-trans-tridec-2-enoyl-ACP → NAD + 12-methyl-tridecanoyl-ACP  (cytosol_0)
   Genes: fig|287.6616.peg.3411

369. [Protein]-L-serine epimerase (rxn06870_c0), EC 5.1.1.16
   Protein serine ⇌ [Protein]-D-serine  (cytosol_0)
   Genes: fig|287.6616.peg.5089

370. FACOAL170(ISO) (rxn05252_c0), EC 6.2.1.3
   ATP + CoA + fa11 → PPi + AMP + fa11coa  (cytosol_0)
   Genes: fig|287.6616.peg.1110 or fig|287.6616.peg.1759 or fig|287.6616.peg.3617 or fig|287.6616.peg.1760

371. cyclic 2,3-diphosphoglycerate synthase (rxn02362_c0), EC 4.6.1.-
   ATP + DPG ⇌ ADP + Phosphate + H+ + cDPG  (cytosol_0)
   Genes: fig|287.6616.peg.1412

372. CMP N acetylneuraminate alpha N acetylneuraminyl 2 3 beta D galactoside alpha 2 8 N acetylneuraminyltransferase (rxn06728_c0), EC 2.4.99.8
   CMP-N-acetylneuraminate + alpha-N-Acetylneuraminyl-2,3-beta-D-galactosyl-R ⇌ CMP + H+ + alpha-N-Acetylneuraminyl-2,8-alpha-N-acetylneuraminyl-2,3-beta-D- galactosyl-R  (cytosol_0)
   Genes: fig|287.6616.peg.919

373. Lysophospholipase L1 (2-acylglycerophosphoethanolamine, n-C18:0) (periplasm) (rxn08808_c0), EC 3.1.1.5
   H2O + H+ + L-2-Lysophosphatidylethanolamine → Glycerophosphoethanolamine + ocdca  (cytosol_0)
   Genes: fig|287.6616.peg.326 or fig|287.6616.peg.1758

374. Acetyl-CoA:chloramphenicol O3-acetyltransferase (rxn02199_c0), EC 2.3.1.28
   Acetyl-CoA + Chloramphenicol ⇌ CoA + Chloramphenicol 3-acetate  (cytosol_0)
   Genes: fig|287.6616.peg.414

375. S-Methyl-3-phospho-1-thio-D-glycerate phosphohydrolase (rxn03002_c0), EC 3.1.3.14
   H2O + S-Methyl-3-phospho-1-thio-D-glycerate ⇌ Phosphate + H+ + S-Methyl-1-thio-D-glycerate  (cytosol_0)
   Genes: fig|287.6616.peg.70 or fig|287.6616.peg.642

376. Lysolecithin 2,3-acylmutase (rxn02391_c0), EC 5.4.1.1
   3-Lysolecithin ⇌ 2-Lysolecithin  (cytosol_0)
   Genes: fig|287.6616.peg.5226

377. FACOAL150(ISO) (rxn05249_c0), EC 6.2.1.3
   ATP + CoA + fa3 → PPi + AMP + fa3coa  (cytosol_0)
   Genes: fig|287.6616.peg.1760 or fig|287.6616.peg.3617 or fig|287.6616.peg.1759 or fig|287.6616.peg.1110

378. Dihydrolipoamide:NAD+ oxidoreductase (rxn01241_c0), EC 1.8.1.4
   NAD + Dihydrolipoamide ⇌ NADH + H+ + Lipoamide  (cytosol_0)
   Genes: fig|287.6616.peg.2923 or fig|287.6616.peg.5308 or fig|287.6616.peg.3647

379. 2 oxoglutarate dihydrolipoyllysine residue succinyltransferase lipoyllysine 2 oxidoreductase decarboxylating acceptor succinylating (rxn01243_c0), EC 1.2.4.2
   2-Oxoglutarate + H+ + Lipoamide ⇌ CO2 + S-Succinyldihydrolipoamide  (cytosol_0)
   Genes: fig|287.6616.peg.5818

380. UDPgalactose D galactosyl 1 4 beta D glucosyl R beta 1 3 galactosyltransferase (rxn06690_c0), EC 2.4.1.179
   UDP-galactose + D-Galactosyl-1,4-beta-D-glucosyl-R ⇌ UDP + D-Galactosyl-1,3-beta-D-galactosyl-1,4-beta-D-glucosyl-R  (cytosol_0)
   Genes: fig|287.6616.peg.1395

381. Lysophospholipase L2 (2-acylglycerophosphotidate, n-C14:1) (rxn08819_c0), EC 3.1.1.5
   H2O + 2-tetradec-7-enoyl-sn-glycerol 3-phosphate → 2 H+ + Glycerol-3-phosphate + tetradecenoate  (cytosol_0)
   Genes: fig|287.6616.peg.1758 or fig|287.6616.peg.326

382. 8-methyl-trans-non-2-enoyl-ACP:NAD+ oxidoreductase (A-specific) (rxn05447_c0), EC 1.3.1.0
   NADH + H+ + 8-methyl-trans-non-2-enoyl-ACP → NAD + 8-methyl-nonanoyl-ACP  (cytosol_0)
   Genes: fig|287.6616.peg.3411

383. Undecaprenyl-diphospho-N-acetylmuramoyl-(N-acetylglucosamine)- (rxn03409_c0), EC 6.3.1.2
   ATP + NH3 + Undecaprenyl-diphospho-N-acetylmuramoyl--N-acetylglucosamine-L-ala-D-glu-meso-2-6-diaminopimeloyl-D-ala-D-ala → ADP + Phosphate + H+ + Undecaprenyl-diphospho-N-acetylmuramoyl-(N-acetylglucosamine)-L-alanyl-D-glutaminyl-meso-2,6-diaminopimeloyl-D-alanyl-D-alanine  (cytosol_0)
   Genes: fig|287.6616.peg.5611

384. acyl-CoA dehydrogenase (dodecanoyl-CoA) (rxn10013_c0)
   NADH + H+ + (2E)-Dodecenoyl-CoA → NAD + Lauroyl-CoA  (cytosol_0)
   Genes: fig|287.6616.peg.2839 or fig|287.6616.peg.2598

385. adenylate kinase (Inorganic triphosphate) (rxn10052_c0)
   AMP + Triphosphate ⇌ ADP + PPi  (cytosol_0)
   Genes: fig|287.6616.peg.1352

386. rxn04133 (rxn04133_c0)
   H2O + 5-Hydroxyisourate → CO2 + H+ + Allantoin  (cytosol_0)
   Genes: unknown gene

387. Nitrogen:(NAD) oxidoreductase (N2O-forming) (rxn11937_c0), EC 1.7.99.6
   NADH + H+ + Nitrous oxide → H2O + NAD + N2  (cytosol_0)
   Genes: fig|287.6616.peg.1657

388. Acetamide amidohydrolase (rxn00231_c0), EC 3.5.1.4
   H2O + Acetamide → NH3 + Acetate  (cytosol_0)
   Genes: fig|287.6616.peg.1182 or fig|287.6616.peg.1441 or fig|287.6616.peg.1688

389. hydrogen peroxide reductase (thioredoxin) (rxn09296_c0), EC 1.11.1.-
   H2O2 + trdrd → 2 H2O + trdox  (cytosol_0)
   Genes: fig|287.6616.peg.4495 or fig|287.6616.peg.5758 or fig|287.6616.peg.2678

390. protein dithiol NADP oxidoreductase (rxn06526_c0), EC 1.8.1.8
   NADP + Protein dithiol ⇌ NADPH + H+ + Protein disulfide  (cytosol_0)
   Genes: fig|287.6616.peg.5325 or fig|287.6616.peg.2677

391. Ferredoxin:NADP+ oxidoreductase (rxn05937_c0), EC 1.18.1.2
   NADP + H+ + Reducedferredoxin ⇌ NADPH + Oxidizedferredoxin  (cytosol_0)
   Genes: fig|287.6616.peg.1652 or fig|287.6616.peg.5038

392. trans-Octodec-2-enoyl-ACP:NAD+ oxidoreductase (A-specific) (rxn05464_c0), EC 1.3.1.0
   NADH + H+ + trans-Octodec-2-enoyl-ACP → NAD + Octodecanoyl-ACP  (cytosol_0)
   Genes: fig|287.6616.peg.3411

393. 10 Hydroxystearate 10 hydro lyase (rxn02023_c0), EC 4.2.1.53
   (R)-10-Hydroxystearate ⇌ H2O + Oleate  (cytosol_0)
   Genes: fig|287.6616.peg.2183

394. 3-Hydroxy-2-methylpropanoyl-CoA hydrolase (rxn02406_c0), EC 3.1.2.4
   H2O + 3-Hydroxyisobutyryl-CoA ⇌ CoA + 2 H+ + 3-Hydroxyisobutyrate  (cytosol_0)
   Genes: fig|287.6616.peg.4612

395. 3-Hydroxy-2-methylpropanoate:NAD+ oxidoreductase (rxn01480_c0), EC 1.1.1.31
   NAD + 3-Hydroxyisobutyrate ⇌ NADH + H+ + 3-Oxo-2-methylpropanoate  (cytosol_0)
   Genes: (fig|287.6616.peg.1474 or fig|287.6616.peg.4613) or (fig|287.6616.peg.3606 or fig|287.6616.peg.2053 or fig|287.6616.peg.3488 or fig|287.6616.peg.5704 or fig|287.6616.peg.2596) or (fig|287.6616.peg.4613 or fig|287.6616.peg.1474)

396. 2-Methyl-3-oxopropanoate:NAD+ oxidoreductase (CoA-propanoylating) (rxn00671_c0), EC 1.2.1.27
   NAD + CoA + 3-Oxo-2-methylpropanoate ⇌ NADH + CO2 + Propionyl-CoA  (cytosol_0)
   Genes: (fig|287.6616.peg.1473 or fig|287.6616.peg.4609) or fig|287.6616.peg.4362

397. 2 dehydropantoate formaldehyde lyase 3 methyl 2 oxobutanoate forming (rxn00905_c0), EC 2.1.2.11, 4.1.2.12
   2-Dehydropantoate ⇌ Formaldehyde + 3-Methyl-2-oxobutanoate  (cytosol_0)
   Genes: fig|287.6616.peg.5334

398. formaldehyde:NAD+ oxidoreductase (mycothiol-formylating) (rxn03618_c0), EC 1.2.1.-, 1.2.1.66
   NAD + Formaldehyde + Mycothiol ⇌ NADH + H+ + S-Formylmycothiol  (cytosol_0)
   Genes: fig|287.6616.peg.1946

399. 4-(phosphonooxy)threonine:NAD oxidoreductase (rxn11663_c0), EC 1.1.1.262
   NAD + 4-(Phosphonooxy)-threonine ⇌ NADH + CO2 + 3-Amino-2-oxopropyl phosphate  (cytosol_0)
   Genes: fig|287.6616.peg.627 or fig|287.6616.peg.2989

400. rxn11584 (rxn11584_c0), EC 3.1.8.1
   H2O + Aryl dialkyl phosphate ⇌ H+ + Phenol + Dialkyl phosphate  (cytosol_0)
   Genes: fig|287.6616.peg.3980

401. 2-octaprenyl-6-methoxyphenol hydroxylase (rxn12224_c0)
   O2 + 2-Octaprenyl-6-methoxyphenol → H2O + 2-Octaprenyl-6-methoxy-1,4-benzoquinone  (cytosol_0)
   Genes: unknown gene

402. S-Adenosyl-L-methionine hydrolase (rxn00125_c0), EC 3.3.1.2
   5-Methylthioadenosine + H+ + L-Homoserine → H2O + S-Adenosyl-L-methionine  (cytosol_0)
   Genes: unknown gene

403. Biotin synthase (rxn08180_c0), EC 2.8.1.6
   S-Adenosyl-L-methionine + S + Dethiobiotin → L-Methionine + H+ + BIOT + 5'-Deoxyadenosine  (cytosol_0)
   Genes: fig|287.6616.peg.528

404. Biotin:apo-[propionyl-CoA:carbon-dioxide ligase (ADP-forming)] (rxn06734_c0), EC 6.3.4.10
   ATP + BIOT + Apo-[propionyl-CoA-carboxylase (ATP-hydrolysing)] ⇌ PPi + AMP + H+ + Holo-[propionyl-CoA-carboxylase (ATP-hydrolysing)]  (cytosol_0)
   Genes: fig|287.6616.peg.523 or fig|287.6616.peg.3027

405. Methyltransferase (rxn11944_c0), EC 2.1.1.-
   S-Adenosyl-L-methionine + Tetrahydropteroyltri-L-glutamate → S-Adenosyl-homocysteine + H+ + 5-Methyltetrahydropteroyltri-L-glutamate  (cytosol_0)
   Genes: fig|287.6616.peg.3276

406. NCAIR synthetase and NCAIR mutase (rxn05229_c0)
   AIR + ATP + H2CO3 → Phosphate + 5'-Phosphoribosyl-4-carboxy-5-aminoimidazole + H+ + ADP  (cytosol_0)
   Genes: unknown gene

407. menaquinone biosynthesis protein related (rxn04675_c0), EC 2.5.1.64, 4.1.1.71, 4.1.3.-
   H+ + Isochorismate + 2-Oxoglutarate → Pyruvate + CO2 + SHCHC  (cytosol_0)
   Genes: unknown gene

408. L-aminoadipate-semialdehyde dehydrogenase (NADH) (rxn09637_c0)
   L-2-Aminoadipate + ATP + NADH → NAD + 2-Aminoadipate 6-semialdehyde + AMP + PPi  (cytosol_0)
   Genes: unknown gene

409. trans-hexaprenyltranstransferase (rxn03891_c0), EC 2.5.1.-, 2.5.1.30
   all-trans-Hexaprenyl diphosphate + Isopentenyldiphosphate → PPi + all-trans-Heptaprenyl diphosphate + H+  (cytosol_0)
   Genes: unknown gene

410. rxn12008 (rxn12008_c0), EC 2.5.1.-
   Isopentenyldiphosphate + all-trans-Heptaprenyl diphosphate → Farnesylfarnesylgeraniol + H+ + PPi  (cytosol_0)
   Genes: unknown gene

411. 2C methyl D erythritol 2 4 cyclodiphosphate dehydratase (rxn05293_c0)
   2-C-methyl-D-erythritol2-4-cyclodiphosphate + H+ + NADH → NAD + 1-Hydroxy-2-methyl-2-butenyl 4-diphosphate + H2O  (cytosol_0)
   Genes: unknown gene

412. 4-amino-5-hydroxymethyl-2-methylpyrimidine synthetase (rxn09997_c0)
   H2O + AIR → Phosphate + Toxopyrimidine + Glycolaldehyde + H+ + 0.5 O2  (cytosol_0)
   Genes: unknown gene

413. 2-octaprenylphenol hydroxylase (rxn12225_c0)
   O2 + 2 2-Octaprenylphenol → 2 2-Octaprenyl-6-hydroxyphenol  (cytosol_0)
   Genes: unknown gene

414. LPS heptose kinase I (LPS core synthesis) (rxn08708_c0)
   ATP + heptosyl-heptosyl-kdo2-lipidA → 4 H+ + phospho-heptosyl-heptosyl-kdo2-lipidA + ADP  (cytosol_0)
   Genes: unknown gene

415. heptosyltransferase III (LPS core synthesis) (rxn08712_c0)
   ADP-L-glycero-D-manno-heptose + phospho-heptosyl-heptosyl-kdo2-lipidA → heptosyl-phospho-heptosyl-heptosyl-kdo2-lipidA + ADP  (cytosol_0)
   Genes: unknown gene

416. LPS heptose kinase II (LPS core synthesis) (rxn08709_c0)
   heptosyl-phospho-heptosyl-heptosyl-kdo2-lipidA + ATP → phospho-heptosyl-phospho-heptosyl-heptosyl-kdo2-lipidA + ADP + H+  (cytosol_0)
   Genes: unknown gene

417. 3-deoxy-D-manno-octulosonic acid transferase III (LPS core biosynthesis) (rxn08954_c0)
   CMP-KDO + phospho-heptosyl-phospho-heptosyl-heptosyl-kdo2-lipidA → H+ + CMP + kdo-phospho-heptosyl-phospho-heptosyl-heptosyl-kdo2-lipidA  (cytosol_0)
   Genes: unknown gene

418. rhamnosyltransferase I (LPS core biosynthesis) (rxn09225_c0)
   dTDP-rhamnose + kdo-phospho-heptosyl-phospho-heptosyl-heptosyl-kdo2-lipidA + 4 H+ → dTDP + inner core oligosaccharide lipid A  (cytosol_0)
   Genes: unknown gene

419. glucosyltransferase I (LPS core synthesis) (rxn08618_c0)
   UDP-glucose + inner core oligosaccharide lipid A ⇌ UDP + 4 H+ + glucosyl-inner core oligosaccharide lipid A  (cytosol_0)
   Genes: fig|287.6616.peg.5499

420. galactosyltransferase I (LPS core synthesis) (rxn08583_c0)
   glucosyl-inner core oligosaccharide lipid A + UDP-glucose → UDP + galactosyl-glucosyl-inner core oligosaccharide lipid A  (cytosol_0)
   Genes: unknown gene

421. glucosyltransferase II (LPS core synthesis) (rxn08619_c0)
   UDP-glucose + galactosyl-glucosyl-inner core oligosaccharide lipid A → glucosyl-galactosyl-glucosyl-inner core oligosaccharide lipid A + UDP  (cytosol_0)
   Genes: unknown gene

422. glucosyltransferase III (LPS core synthesis) (rxn08620_c0)
   glucosyl-galactosyl-glucosyl-inner core oligosaccharide lipid A + UDP-glucose → UDP + glucosyl-glucosyl-galactosyl-glucosyl-inner core oligosaccharide lipid A  (cytosol_0)
   Genes: unknown gene

423. heptosyltransferase IV (LPS core synthesis) (rxn08713_c0)
   ADP-L-glycero-D-manno-heptose + glucosyl-glucosyl-galactosyl-glucosyl-inner core oligosaccharide lipid A → core oligosaccharide lipid A + ADP  (cytosol_0)
   Genes: unknown gene

424. Malonyl-CoA:anthranilate N-malonyltransferase (rxn00730_c0), EC 2.3.1.113
   Malonyl-CoA + Anthranilate ⇌ CoA + N-Malonylanthranilate  (cytosol_0)
   Genes: fig|287.6616.peg.1372

425. Branched chain acyl CoA dehydrogenase (rxn02270_c0), EC 1.3.99.12
   FADH2 + Tiglyl-CoA → FAD + H+ + 2-Methylbutyryl-CoA  (cytosol_0)
   Genes: fig|287.6616.peg.4610

426. (S)-2-methylbutanoyl-CoA:oxygen 2,3-oxidoreductase (rxn02268_c0), EC 1.3.99.2
   O2 + 2 2-Methylbutyryl-CoA → 2 H2O + 2 Tiglyl-CoA  (cytosol_0)
   Genes: fig|287.6616.peg.2839 or fig|287.6616.peg.2598

427. biotin-carboxyl-carrier-protein:carbon-dioxide ligase (ADP-forming) (rxn06672_c0), EC 6.3.4.14
   ATP + H2CO3 + Holo-[carboxylase] ⇌ ADP + Phosphate + H+ + Carboxybiotin-carboxyl-carrier protein  (cytosol_0)
   Genes: fig|287.6616.peg.5327 and unknown gene and fig|287.6616.peg.5328 and fig|287.6616.peg.686

428. Acetyl-CoA:carbon-dioxide ligase (ADP-forming) (rxn06673_c0), EC 6.4.1.2
   Acetyl-CoA + Carboxybiotin-carboxyl-carrier protein → Malonyl-CoA + Holo-[carboxylase]  (cytosol_0)
   Genes: fig|287.6616.peg.1400 and fig|287.6616.peg.1951

429. Malonyl-CoA:3,4-dichloroaniline N-malonyltransferase (rxn02843_c0), EC 2.3.1.114
   Malonyl-CoA + 3,4-Dichloroaniline ⇌ CoA + N-(3,4-Dichlorophenyl)-malonamate  (cytosol_0)
   Genes: fig|287.6616.peg.5306

430. b-ketoacyl synthetase (n-C18:1) (rxn10030_c0)
   15 NADPH + Acetyl-CoA + 22 H+ + 8 Malonyl-CoA → 7 H2O + 9 CoA + 15 NADP + 8 CO2 + octadecenoate  (cytosol_0)
   Genes: unknown gene

431. glycogen synthase (ADPGlc) (rxn08615_c0), EC 2.4.1.21
   ADPglucose + glycogen(n-1) ⇌ ADP + Glycogen  (cytosol_0)
   Genes: fig|287.6616.peg.3030

432. 1 4 alpha glucan branching enzyme (rxn05740_c0)
   Phosphate + Glycogen ⇌ Glucose-1-phosphate + glycogen(n-1)  (cytosol_0)
   Genes: fig|287.6616.peg.3053